One subsystem of Path2Models BMID000000142188, a genome-scale metabolic model of Calothrix sp. PCC 7507: 28 reactions and 32 genes.
The model assigns no subsystems; reactions are grouped by the KEGG pathway of their KEGG reaction, so a group may be only a fragment of its pathway. Arrows are two-way because the pipeline did not curate directions.

- acetyl phosphate(2-) + ADP ⇌ acetate + ATP in the intracellular. ATP:acetate phosphotransferase (EC 2.7.2.1, 2.7.2.15), encoded by Cal7507_3125.
- H(+) + acetate + ATP ⇌ diphosphate(3-) + acetyl AMP in the intracellular. ATP:acetate adenylyltransferase (EC 6.2.1.1), encoded by Cal7507_3161.
- H(+) + AMP + acetyl-CoA(4-) ⇌ CoA + acetyl AMP in the intracellular. acetyl adenylate:CoA acetyltransferase (EC 6.2.1.1), encoded by Cal7507_3161.
- acetyl phosphate(2-) + phosphate ⇌ diphosphate(3-) + acetate in the intracellular. diphosphate:acetate phosphotransferase (EC 2.7.2.12), encoded by Cal7507_3125.
- CoA + acetate + ATP ⇌ acetyl-CoA(4-) + ADP + phosphate in the intracellular. Acetate:CoA ligase (ADP-forming) (EC 6.2.1.13), encoded by Cal7507_3161.
- dihydrolipoylprotein + acetyl-CoA(4-) ⇌ CoA + [Dihydrolipoyllysine-residue acetyltransferase] S-acetyldihydrolipoyllysine in the intracellular. acetyl-CoA:enzyme N6-(dihydrolipoyl)lysine S-acetyltransferase (EC 2.3.1.12), encoded by Cal7507_4616 or Cal7507_0918 or Cal7507_5463 or Cal7507_5998.
- H(+) + [Dihydrolipoyllysine-residue acetyltransferase] S-acetyldihydrolipoyllysine + Thiamine diphosphate ⇌ 2-Hydroxyethyl-ThPP + Enzyme N6-(lipoyl)lysine in the intracellular. R03270 (EC 1.2.4.1), encoded by Cal7507_0918 or Cal7507_5998 or Cal7507_4616 or Cal7507_5463.
- H(+) + H(+) + pyruvate + Thiamine diphosphate ⇌ CO(2) + 2-Hydroxyethyl-ThPP in the intracellular. pyruvate:thiamin diphosphate acetaldehydetransferase (decarboxylating) (EC 1.2.4.1, 2.2.1.6, 4.1.1.1), encoded by Cal7507_0918 or Cal7507_5998 or Cal7507_0282 or Cal7507_3297 or Cal7507_4344 or Cal7507_4616 or Cal7507_5463.
- H(+) + oxaloacetate + phosphate ⇌ CO(2) + H2O + phosphoenolpyruvate in the intracellular. phosphate:oxaloacetate carboxy-lyase (adding phosphate;phosphoenolpyruvate-forming) (EC 4.1.1.31), encoded by Cal7507_6141.
- NAD(+) + (S)-malate ⇌ NADH(2-) + CO(2) + pyruvate in the intracellular. (S)-malate:NAD+ oxidoreductase (decarboxylating) (EC 1.1.1.38, 1.1.1.39, 1.1.1.40, 4.1.1.3), encoded by Cal7507_2406.
- H(+) + CO(2) + reduced ferredoxin + acetyl-CoA(4-) ⇌ CoA + oxidized ferredoxin + pyruvate in the intracellular. pyruvate:ferredoxin 2-oxidoreductase (CoA-acetylating) (EC 1.2.7.-, 1.2.7.1), encoded by Cal7507_0918 or Cal7507_4616 or Cal7507_5463 or Cal7507_5998 or Cal7507_5433.
- pyruvate + ATP ⇌ H(+) + ADP + phosphoenolpyruvate in the intracellular. ATP:pyruvate 2-O-phosphotransferase (EC 2.7.1.40), encoded by Cal7507_5304 or Cal7507_5653 or Cal7507_3021 or Cal7507_1974 or Cal7507_3457 or Cal7507_4645.
- H2O + pyruvate + ATP ⇌ 2 H(+) + AMP + phosphoenolpyruvate + phosphate in the intracellular. ATP:pyruvate,water phosphotransferase (EC 2.7.9.2), encoded by Cal7507_1974 or Cal7507_3457 or Cal7507_4645 or Cal7507_5304 or Cal7507_5653.
- pyruvate + ribonucleoside triphosphate ⇌ ribonucleoside diphosphate + phosphoenolpyruvate in the intracellular. NTP:pyruvate O2-phosphotransferase (EC 2.7.1.40), encoded by Cal7507_5304 or Cal7507_5653 or Cal7507_1974 or Cal7507_3457 or Cal7507_4645.
- CO(2) + ADP + phosphoenolpyruvate ⇌ ATP + oxaloacetate in the intracellular. ATP:oxaloacetate carboxy-lyase (transphosphorylating;phosphoenolpyruvate-forming) (EC 4.1.1.49), encoded by Cal7507_6141.
- H(+) + NADH(2-) + oxaloacetate ⇌ NAD(+) + (S)-malate in the intracellular. (S)-malate:NAD+ oxidoreductase (EC 1.1.1.299, 1.1.1.37, 1.1.1.38), encoded by Cal7507_2202.
- H(+) + oxaloacetate + NADPH ⇌ NADP(+) + (S)-malate in the intracellular. (S)-malate:NADP+ oxidoreductase (EC 1.1.1.299, 1.1.1.82), encoded by Cal7507_2202.
- H(+) + NADH(2-) + Enzyme N6-(lipoyl)lysine ⇌ dihydrolipoylprotein + NAD(+) in the intracellular. enzyme N6-(dihydrolipoyl)lysine:NAD+ oxidoreductase (EC 1.8.1.4), encoded by Cal7507_5463 or Cal7507_0918 or Cal7507_4616 or Cal7507_5998.
- H(+) + NADH(2-) + acetyl-CoA(4-) ⇌ CoA + acetaldehyde + NAD(+) in the intracellular. acetaldehyde:NAD+ oxidoreductase (CoA-acetylating) (EC 1.2.1.10), encoded by Cal7507_3911.
- H(+) + NADH(2-) + pyruvate ⇌ (R)-lactate + NAD(+) in the intracellular. (R)-Lactate:NAD+ oxidoreductase (EC 1.1.1.28), encoded by Cal7507_0237.
- H(+) + oxaloacetate + GTP ⇌ CO(2) + GDP(2-) + phosphoenolpyruvate in the intracellular. GTP:oxaloacetate carboxy-lyase (adding GTP;phosphoenolpyruvate-forming) (EC 4.1.1.32), encoded by Cal7507_6141.
- H(+) + CO(2) + phosphoenolpyruvate + IDP ⇌ ITP(3-) + oxaloacetate in the intracellular. ITP:oxaloacetate carboxy-lyase (adding ITP; phosphoenolpyruvate-forming) (EC 4.1.1.32, 4.1.1.49), encoded by Cal7507_6141.
- CoA + pyruvate ⇌ acetyl-CoA(4-) + formate in the intracellular. Acetyl-CoA:formate C-acetyltransferase (EC 1.97.1.4, 2.3.1.54), encoded by Cal7507_0918 or Cal7507_4616 or Cal7507_5463 or Cal7507_5998.
- H2O + acetyl-CoA(4-) + 3-methyl-2-oxobutanoate ⇌ H(+) + CoA + (2S)-2-isopropylmalate(2-) in the intracellular. acetyl-CoA:3-methyl-2-oxobutanoate C-acetyltransferase (thioester-hydrolysing, carboxymethyl-forming) (EC 2.3.3.13, 4.1.3.12), encoded by Cal7507_2429 or Cal7507_2741 or Cal7507_4094.
- H2O + 2-oxoglutarate + acetyl-CoA(4-) ⇌ H(+) + (2R)-homocitrate + CoA in the intracellular. acetyl-CoA:2-oxoglutarate C-acetyltransferase (thioester-hydrolysing, carboxymethyl forming) (EC 2.3.3.14, 4.1.3.21), encoded by Cal7507_0055 or Cal7507_3999.
- H(+) + malonyl-CoA(5-) + ADP + phosphate ⇌ acetyl-CoA(4-) + ATP + bicarbonate in the intracellular. Acetyl-CoA:carbon-dioxide ligase (ADP-forming) (EC 6.4.1.2), encoded by Cal7507_0042 or Cal7507_2170 or Cal7507_4577 or Cal7507_5584.
- methylglyoxal + glutathione ⇌ (R)-S-lactoylglutathionate(1-) in the intracellular. (R)-S-Lactoylglutathione methylglyoxal-lyase (isomerizing) (EC 4.4.1.5), encoded by Cal7507_2133.
- succinate(2-) + Ubiquinone ⇌ Ubiquinol + fumarate(2-) in the intracellular. Succinate:ubiquinone oxidoreductase (EC 1.3.5.1), encoded by Cal7507_2832.

Genes: Cal7507_0918, Cal7507_5998, Cal7507_0282, Cal7507_3297, Cal7507_4344, Cal7507_4616, Cal7507_5463, Cal7507_5304, Cal7507_5653, Cal7507_3021, Cal7507_1974, Cal7507_3457, Cal7507_4645, Cal7507_2202, Cal7507_2429, Cal7507_2741, Cal7507_4094, Cal7507_0055, Cal7507_3999, Cal7507_3911, Cal7507_3125, Cal7507_6141, Cal7507_2133, Cal7507_0237, Cal7507_2406, Cal7507_3161, Cal7507_0042, Cal7507_2170, Cal7507_4577, Cal7507_5584, Cal7507_5433, Cal7507_2832

Subsystem: Pyruvate metabolism